148942.549 (emmamglass/Bacterial_Pathogens_GENRE_Database): Drug metabolism - other enzymes
Organism: Streptococcus equi subsp. equi
10 reactions and 10 genes.
The model file names no subsystems; reactions are grouped by the subsystem or pathway that their identifiers have in BiGG, VMH, KEGG or MetaCyc, so a group may be only a fragment of its pathway.
Gene identifiers with a prefix, such as sez:Sez_0686, appear to be sequence matches in KEGG and can belong to other species.

1. SN38 glucuronide glucuronosohydrolase, EC 3.2.1.31
   SN-38G + H2O ⇌ SN-38 + beta-D-Glucuronic acid  (cytosol)
   Genes: sez:Sez_0686

2. 5'-deoxy-5-fluorocytidine aminohydrolase, EC 3.5.4.5
   5'-Deoxy-5-fluorocytidine + H2O + H+ ⇌ Doxifluridine + NH3  (cytosol)
   Genes: sagp:V193_04415 or sez:Sez_0935

3. 6-Methylthiopurine 5'-Monophosphate Ribonucleotide:Diphosphate Phospho-D-Ribosyltransferase, EC 2.4.2.8
   6-Methylmercaptopurine + PRPP ⇌ 6-Methylthioinosine-5'-monophosphate + PPi + H+  (cytosol)
   Genes: sez:Sez_0013

4. 6-Thioinosine 5'-Monophosphate:Diphosphate Phospho-D-Ribosyltransferase, EC 2.4.2.8
   Mercaptopurine + PRPP ⇌ 6-Thioinosine 5'-monophosphate + PPi + H+  (cytosol)
   Genes: sez:Sez_0013

5. 6-thioinosine 5'-monophosphate:NAD+ oxidoreductase, EC 1.1.1.205
   H2O + NAD + 6-Thioinosine 5'-monophosphate ⇌ 6-Thioxanthine 5'-monophosphate + NADH + H+  (cytosol)
   Genes: seu:SEQ_2230

6. 6-Thioxanthine 5'-Monophosphate:L-Glutamine Amido-Ligase (Amp-Forming), EC 6.3.5.2
   6-Thioxanthine 5'-monophosphate + H2O + ATP + L-Glutamine ⇌ 6-Thioguanosine monophosphate + PPi + AMP + L-Glutamate + 3 H+  (cytosol)
   Genes: sequ:Q426_04045

7. 6-Thioguanosine Monophosphate:Diphosphate Phospho-D-Ribosyltransferase, EC 2.4.2.8
   Thioguanine + PRPP ⇌ 6-Thioguanosine monophosphate + PPi + H+  (cytosol)
   Genes: sez:Sez_0013

8. 5-fluorouridine:phosphate alpha-D-ribosyltransferase, EC 2.4.2.3
   5-FU + Ribose 1-phosphate → 5-Fluorouridine + Phosphate  (cytosol)
   Genes: spoa:EQM13_03920

9. ATP:5-fluorouridine 5'-phosphotransferase, EC 2.7.1.48
   5-Fluorouridine + ATP ⇌ 5-Fluorouridine monophosphate + ADP + H+  (cytosol)
   Genes: sez:Sez_0672 or sez:Sez_1253

10. ATP:5-fluorodeoxyuridine 5'-phosphotransferase, EC 2.7.1.21
   Floxuridine + ATP ⇌ 5-Fluorodeoxyuridine monophosphate + ADP + H+  (cytosol)
   Genes: sez:Sez_1031

Genes: sez:Sez_0686, sagp:V193_04415, sez:Sez_0935, sez:Sez_0013, sequ:Q426_04045, sez:Sez_0672, sez:Sez_1253, seu:SEQ_2230, spoa:EQM13_03920, sez:Sez_1031